Pathway: Tuberculosis - Mycobacterium sp. MOTT36Y
KEGG pathway mmm05152
Organism: Mycobacterium sp. MOTT36Y (Prokaryotes > Bacteria > Actinomycetota > Mycobacterium)
Genes are placed on KEGG's reference pathway by orthology. The organism may not use every step.
Class: Human Diseases > Infectious disease: bacterial

Interactions and regulation (reference wiring, genes placed by orthology)
- Key: -> activation, -| inhibition, => induced expression, =| repressed expression, --- binding, -+- dissociation, ..> indirect effect, -/- lost interaction, ... state change.
- W7S_20725 [sapM] -| 1-Phosphatidyl-1D-myo-inositol 3-phosphate (dephosphorylation)

Genes
- W7S_03280: phoS2_1 [K02040]
- W7S_04540: phosphate ABC transporter substrate-binding protein [K02040]
- W7S_04545: phosphate ABC transporter substrate-binding protein [K02040]
- W7S_20460: phosphate ABC transporter substrate-binding protein [K02040]
- W7S_20470: periplasmic phosphate-binding lipoprotein pstS1 [K02040]
- W7S_20475: periplasmic phosphate-binding lipoprotein pstS1 [K02040]
- dnaK (W7S_23645): molecular chaperone DnaK [K04043]
- groEL (W7S_21245): chaperonin GroEL [K04077; EC 5.6.1.7]
- groEL (W7S_23135): chaperonin GroEL [K04077; EC 5.6.1.7]
- W7S_23425: pknG [K14949; EC 2.7.11.1]
- W7S_01015: UDP-MurNAc hydroxylase [K14952]
- W7S_16105: lipoprotein LprG [K14954]
- W7S_20725: hypothetical protein [K21302; EC 3.1.3.64]
